One subsystem of AGORA 1.03 Clostridium symbiosum WAL-14673, a genome-scale metabolic model of Clostridium symbiosum WAL-14673: 7 reactions and 13 genes.

- Citrate -> acetate + Oxaloacetate in the cytosol. Citrate Lyase (EC 4.1.3.6), encoded by (742741.3.peg.1110 and 742741.3.peg.1111 and 742741.3.peg.1112) or (742741.3.peg.1937 and 742741.3.peg.1938) or (742741.3.peg.1943 and 742741.3.peg.1944) or (742741.3.peg.3507 and 742741.3.peg.3508).
- ATP + Oxaloacetate <-> ADP + CO2 + Phosphoenolpyruvate in the cytosol. phosphoenolpyruvate carboxykinase, encoded by 742741.3.peg.1340.
- FADH2 + Ubiquinone-8 <-> FAD + Ubiquinol-8 in the cytosol. succinate dehyrdogenase, no gene assigned.
- Fumarate + Ubiquinol-8 -> Ubiquinone-8 + Succinate in the cytosol. fumarate reductase, no gene assigned.
- FAD + Succinate <-> FADH2 + Fumarate in the cytosol. succinate dehydrogenase (EC 1.3.5.1), no gene assigned.
- Fumarate + H2O <-> (S)-malate(2-) in the cytosol. Fumarase (EC 4.2.1.2), encoded by 742741.3.peg.4362 or 742741.3.peg.4365.
- (S)-malate(2-) + NAD+ -> CO2 + NADH + pyruvate in the cytosol. malic enzyme (NAD) (EC 1.1.1.38, 1.1.1.39), encoded by 742741.3.peg.1956.

Genes: 742741.3.peg.1110, 742741.3.peg.1111, 742741.3.peg.1112, 742741.3.peg.1937, 742741.3.peg.1938, 742741.3.peg.1943, 742741.3.peg.1944, 742741.3.peg.3507, 742741.3.peg.3508, 742741.3.peg.4362, 742741.3.peg.4365, 742741.3.peg.1956, 742741.3.peg.1340

Subsystem: Citric acid cycle